nitrate reduction VII (denitrification) in an organism or community that the file does not name
Subsystem of Andres (Talon-Jost/SynCom), a genome-scale metabolic model of an organism or community that the file does not name. It holds 5 reactions and 3 genes.

- 2 H+ [cytosol] + Cytochrome c2+ [cytosol] + Nitrite [extracellular space] -> Cytochrome c3+ [cytosol] + H2O [extracellular space] + NO [extracellular space]. nitric-oxide:ferricytochrome-c oxidoreductase (EC 1.7.2.1, 1.9.3.2), encoded by gnl_DSMZ_unitig_0_quiver_consensus_3064701_3063157.
- Nitrate + Ubiquinol-8 -> H2O + Nitrite + Ubiquinone-8 in the cytosol. NarA (EC 1.7.5.1), encoded by gnl_DSMZ_unitig_0_quiver_consensus_3089355_3093104 and gnl_DSMZ_unitig_0_quiver_consensus_3093134_3094552.
- 2 H+ + Nitrite + Ferrocytochrome c2 -> H2O + NO + Ferricytochrome c2 in the cytosol. nitric-oxide:ferricytochrome-c2 oxidoreductase (EC 1.7.2.1, 1.9.3.2), encoded by gnl_DSMZ_unitig_0_quiver_consensus_3064701_3063157.
- 2 H+ + Nitrite + Reduced azurin -> H2O + NO + Oxidized azurin in the cytosol. nitric-oxide:oxidized azurin oxidoreductase (EC 1.7.2.1, 1.9.3.2), encoded by gnl_DSMZ_unitig_0_quiver_consensus_3064701_3063157.
- 2 H+ + Nitrite + Cytochrome c2+ -> H2O + Cytochrome c3+ + NO in the cytosol. Nitrite reductase (NO forming) (EC 1.7.2.1, 1.9.3.2), encoded by gnl_DSMZ_unitig_0_quiver_consensus_3064701_3063157.

Genes: gnl_DSMZ_unitig_0_quiver_consensus_3064701_3063157, gnl_DSMZ_unitig_0_quiver_consensus_3089355_3093104, gnl_DSMZ_unitig_0_quiver_consensus_3093134_3094552